Terpenoid backbone biosynthesis in an organism or community that the file does not name
Subsystem of CreolePotato (oquinterol/GEMs-Phureja-Creole), a genome-scale metabolic model of an organism or community that the file does not name. It holds 23 reactions and 26 genes.
The model file names no subsystems; reactions are grouped by the subsystem or pathway that their identifiers have in BiGG, VMH, KEGG or MetaCyc, so a group may be only a fragment of its pathway.

1. Isopentenyl-diphosphate delta3-delta2-isomerase, EC 5.3.3.2
   Isopentenyldiphosphate <=> DMAPP  (m0)
   Genes: IPI [g63526.t1] or IPI [g64553.t1] or IPI [g86910.t1]

2. reac_398, EC 2.5.1.1
   Isopentenyldiphosphate + DMAPP <=> PPi + H+ + Geranyldiphosphate  (m0)
   Genes: g119430.t1 or GPPS [g124232.t1] or GPPS [g127316.t1] or g139220.t1 or FPPS [g160242.t1] or FPPS [g160244.t1] or FPPS [g160246.t1] or GGPS1 [g175199.t1] or GGPS1 [g175995.t1] or FPPS [g194147.t1] or FPPS [g201795.t1] or FPPS [g202976.t1] or g33317.t1 or g33318.t1 or g33320.t1 or g33321.t1 or GGPS2 [g68782.t1]

3. trans,trans-Farnesyl-diphosphate:isopentenyl-diphosphate, EC 2.5.1.29
   Isopentenyldiphosphate + Farnesyldiphosphate <=> PPi + H+ + Geranylgeranyl diphosphate  (m0)
   Genes: g119430.t1 or g139220.t1 or GGPS1 [g175199.t1] or GGPS1 [g175995.t1] or g33317.t1 or g33318.t1 or g33320.t1 or g33321.t1 or GGPS2 [g68782.t1]

4. trans,trans-Farnesyl-diphosphate:isopentenyl-diphosphate, EC 2.5.1.29
   Isopentenyldiphosphate + Farnesyldiphosphate <=> PPi + H+ + Geranylgeranyl diphosphate  (r0)
   Genes: g119430.t1 or g139220.t1 or GGPS1 [g175199.t1] or GGPS1 [g175995.t1] or g33317.t1 or g33318.t1 or g33320.t1 or g33321.t1 or GGPS2 [g68782.t1]

5. (R)-Mevalonate:NADP+ oxidoreductase (CoA acylating), EC 1.1.1.34
   2 NADP + CoA + Mevalonic acid <=> 2 NADPH + 2 H+ + HMG-CoA  (cytosol)
   Genes: HMG2 [g153794.t1] or HMG2 [g153795.t1] or HMG2 [g156899.t1] or HMG2 [g156900.t1] or HMG2 [g159470.t1] or HMG2 [g159471.t1] or HMG2 [g186403.t1] or HMG2 [g186404.t1] or HMG2 [g21988.t1] or HMG2 [g21989.t1] or HMG2 [g28381.t1] or HMG2 [g30153.t1] or HMG2 [g32952.t1] or HMG2 [g34849.t1] or HMG2 [g44730.t1] or HMG1 [g69128.t1]

6. (R)-Mevalonate:NADP+ oxidoreductase (CoA acylating), EC 1.1.1.34
   2 NADP + CoA + Mevalonic acid <=> 2 NADPH + 2 H+ + HMG-CoA  (r0)
   Genes: HMG2 [g153794.t1] or HMG2 [g153795.t1] or HMG2 [g156899.t1] or HMG2 [g156900.t1] or HMG2 [g159470.t1] or HMG2 [g159471.t1] or HMG2 [g186403.t1] or HMG2 [g186404.t1] or HMG2 [g21988.t1] or HMG2 [g21989.t1] or HMG2 [g28381.t1] or HMG2 [g30153.t1] or HMG2 [g32952.t1] or HMG2 [g34849.t1] or HMG2 [g44730.t1] or HMG1 [g69128.t1]

7. ATP:(R)-mevalonate 5-phosphotransferase, EC 2.7.1.36
   ATP + Mevalonic acid <=> ADP + H+ + 5-phosphomevalonate  (cytosol)
   Genes: g23007.t1

8. ATP:(R)-5-phosphomevalonate phosphotransferase, EC 2.7.4.2
   ATP + H+ + 5-phosphomevalonate <=> ADP + 5-diphosphomevalonate  (cytosol)
   Genes: g100051.t1 or g100055.t1 or g137621.t1 or g98969.t1 or g98975.t1

9. ATP:(R)-5-diphosphomevalonate carboxy-lyase (dehydrating), EC 4.1.1.33
   ATP + 5-diphosphomevalonate <=> ADP + Phosphate + CO2 + Isopentenyldiphosphate  (cytosol)
   Genes: g175661.t1 or g176537.t1 or g49049.t1

10. Isopentenyl-diphosphate delta3-delta2-isomerase, EC 5.3.3.2
   Isopentenyldiphosphate <=> DMAPP  (cytosol)
   Genes: IPI [g63526.t1] or IPI [g64553.t1] or IPI [g86910.t1]

11. reac_398, EC 2.5.1.1
   Isopentenyldiphosphate + DMAPP <=> PPi + H+ + Geranyldiphosphate  (cytosol)
   Genes: g119430.t1 or GPPS [g124232.t1] or GPPS [g127316.t1] or g139220.t1 or FPPS [g160242.t1] or FPPS [g160244.t1] or FPPS [g160246.t1] or GGPS1 [g175199.t1] or GGPS1 [g175995.t1] or FPPS [g194147.t1] or FPPS [g201795.t1] or FPPS [g202976.t1] or g33317.t1 or g33318.t1 or g33320.t1 or g33321.t1 or GGPS2 [g68782.t1]

12. Geranyl-diphosphate:isopentenyl-diphosphate geranyltrans-transferase, EC 2.5.1.10
   Isopentenyldiphosphate + Geranyldiphosphate <=> PPi + H+ + Farnesyldiphosphate  (cytosol)
   Genes: g119430.t1 or g139220.t1 or FPPS [g160242.t1] or FPPS [g160244.t1] or FPPS [g160246.t1] or GGPS1 [g175199.t1] or GGPS1 [g175995.t1] or FPPS [g194147.t1] or FPPS [g201795.t1] or FPPS [g202976.t1] or g33317.t1 or g33318.t1 or g33320.t1 or g33321.t1 or GGPS2 [g68782.t1]

13. ATP:(R)-5-phosphomevalonate phosphotransferase, EC 2.7.4.2
   ATP + H+ + 5-phosphomevalonate <=> ADP + 5-diphosphomevalonate  (compartment x0)
   Genes: g100051.t1 or g100055.t1 or g137621.t1 or g98969.t1 or g98975.t1

14. CTP: 2-C-Methyl-D-erythritol 4-phosphate cytidylyltransferase, EC 2.7.7.60
   CTP + 2-C-methyl-D-erythritol4-phosphate <=> PPi + 4--cytidine5-diphospho-2-C-methyl-D-erythritol  (d0)
   Genes: CMS [g23398.t1]

15. ATP: 4-(Cytidine 5'-diphospho)-2-C-methyl-D-erythritol, EC 2.7.1.148
   ATP + 4--cytidine5-diphospho-2-C-methyl-D-erythritol <=> ADP + H+ + 2-phospho-4--cytidine5-diphospho-2-C-methyl-D-erythritol  (d0)
   Genes: CMK [g1798.t1] or CMK [g2899.t1]

16. 2-Phospho-4-(cytidine 5'-diphospho)-2-C-methyl-D-erythritol, EC 4.6.1.12
   2-phospho-4--cytidine5-diphospho-2-C-methyl-D-erythritol <=> CMP + 2-C-methyl-D-erythritol2-4-cyclodiphosphate  (d0)
   Genes: MCS [g138473.t1]

17. 1-Deoxy-D-xylulose-5-phosphate isomeroreductase, EC 1.1.1.267
   NADP + 2-C-methyl-D-erythritol4-phosphate <=> NADPH + H+ + 1-deoxy-D-xylulose5-phosphate  (d0)
   Genes: DXR [g46863.t1]

18. Isopentenyl-diphosphate delta3-delta2-isomerase, EC 5.3.3.2
   Isopentenyldiphosphate <=> DMAPP  (d0)
   Genes: IPI [g63526.t1] or IPI [g64553.t1] or IPI [g86910.t1]

19. dimethyallyl diphosphate:NADP+ oxidoreductase, EC 1.17.1.2
   H2O + NADP + DMAPP <=> NADPH + H+ + 1-Hydroxy-2-methyl-2-butenyl 4-diphosphate  (d0)

20. isopentenyl-diphosphate:NAD(P)+ oxidoreductase, EC 1.17.1.2
   NADPH + H+ + 1-Hydroxy-2-methyl-2-butenyl 4-diphosphate <=> H2O + NADP + Isopentenyldiphosphate  (d0)

21. trans,trans-Farnesyl-diphosphate:isopentenyl-diphosphate, EC 2.5.1.29
   Isopentenyldiphosphate + Farnesyldiphosphate <=> PPi + H+ + Geranylgeranyl diphosphate  (d0)
   Genes: g119430.t1 or g139220.t1 or GGPS1 [g175199.t1] or GGPS1 [g175995.t1] or g33317.t1 or g33318.t1 or g33320.t1 or g33321.t1 or GGPS2 [g68782.t1]

22. 1-hydroxy-2-methyl-2-(E)-butenyl 4-diphosphate reductase (ipdp), EC 1.17.1.2
   NADH + H+ + 1-Hydroxy-2-methyl-2-butenyl 4-diphosphate <=> H2O + NAD + Isopentenyldiphosphate  (d0)

23. 1-hydroxy-2-methyl-2-(E)-butenyl 4-diphosphate reductase (dmpp), EC 1.17.1.2
   NADH + H+ + 1-Hydroxy-2-methyl-2-butenyl 4-diphosphate <=> H2O + NAD + DMAPP  (d0)